Aromatic Acid Breakdown in an organism or community that the file does not name
Subsystem of iEC1364_W_unique_saku2 (ivanmm25/FLYCOP_tools), a genome-scale metabolic model of an organism or community that the file does not name. It holds 11 reactions and 14 genes.
The model file names no subsystems; reactions are grouped by the subsystem or pathway that their identifiers have in BiGG, VMH, KEGG or MetaCyc, so a group may be only a fragment of its pathway.

1. Phenylacetic acid transport via outer membrane porin
   Phenylacetic acid [extracellular space] ⇌ Phenylacetic acid [periplasm]
   Genes: ECW_m0355 or ECW_m1039 or ECW_m1509 or ECW_m2416

2. Phenylacetyl CoA thioesterase
   H2O + 2 Hydroxyphenylacetyl CoA → CoA + 2-Hydroxyphenylacetate  (cytosol)
   Genes: ECW_m1530

3. Phenylacetyl CoA oxygenase/reductase
   O2 + Hydrogen + Phenylacetyl-CoA → 2 3 Dihydroxy 2 3 dihydrophenylacetyl CoA  (cytosol)
   Genes: (ECW_m1522 and ECW_m1523 and ECW_m1524 and ECW_m1525 and ECW_m1526) or (ECW_m1522 and ECW_m1523 and ECW_m1524 and ECW_m1525)

4. Phenylacetyl CoA thioesterase, EC 3.1.2, 3.1.2.20, 3.1.2.23
   H2O + 3 Hydroxyphenylacetyl CoA → CoA + 3 Hydroxyphenylacetic acid  (cytosol)
   Genes: ECW_m1530

5. HPA monooxygenase, EC 1.14.13.3, 1.14.14.9
   NADH + H+ + O2 + 3 Hydroxyphenylacetic acid → H2O + NAD+ + 3-4-Dihydroxyphenylacetate  (cytosol)
   Genes: ECW_m4704 and ECW_m4705

6. Phenylacetyl CoA thioesterase
   H2O + 3 4 Dihydroxyphenylacetyl CoA → CoA + 3,4-Dihydroxyphenylacetaldehyde  (cytosol)
   Genes: ECW_m1530

7. Aldehyde dehydrogenase  3 4 dihydroxyphenylacetaldehyde  NAD, EC 1.2.1.29, 1.2.1.3, 1.2.1.5
   H2O + NAD+ + 3,4-Dihydroxyphenylacetaldehyde → NADH + 2 H+ + 3-4-Dihydroxyphenylacetate  (cytosol)
   Genes: ECW_m1519

8. Phenylacetyl CoA thioesterase
   H2O + 3 5 Dihydroxyphenylacetyl CoA → CoA + 3 5 Dihydroxyphenylacetic acid  (cytosol)
   Genes: ECW_m1530

9. Phenylacetyl CoA thioesterase, EC 3.1.2, 3.1.2.-, 3.1.2.20
   H2O + Phenylacetyl-CoA → CoA + Phenylacetic acid  (cytosol)
   Genes: ECW_m1530

10. 3 Nitrotyramine oxygen oxidoreductase deaminating  flavin containing   periplasm
   H2O + O2 + 3 Nitrotyramine → Hydrogen peroxide + Ammonium + 4 Hydroxy 3 Nitro Phenylacetaldehyde  (periplasm)
   Genes: ECW_m1520

11. Aldehyde dehydrogenase  4 hydroxy 3 nitrophenylacetaldehyde  NAD
   H2O + NAD+ + 4 Hydroxy 3 Nitro Phenylacetaldehyde → NADH + 2 H+ + 4 Hydroxy 3 Nitro Phenylacetic acid  (cytosol)
   Genes: ECW_m1519

Genes: ECW_m4704, ECW_m4705, ECW_m0355, ECW_m1039, ECW_m1509, ECW_m2416, ECW_m1530, ECW_m1522, ECW_m1523, ECW_m1524, ECW_m1525, ECW_m1526, ECW_m1520, ECW_m1519